Reactions with no subsystem in an organism or community that the file does not name
Subsystem of 17514 (SBRG/Pseudomonas_putida_GEMs), a genome-scale metabolic model of an organism or community that the file does not name. It holds 54 reactions and 58 genes.

1. phosphoadenylyl selenate reductase thioredoxin, EC 1.8.4.8
   3'-Phosphoadenylylselenate + Reduced thioredoxin -> 2 H+ + Adenosine 3',5'-bisphosphate + Selenite + Oxidized thioredoxin  (cytosol)
   Genes: (PP_2328 and PP_5215) or (PP_2328 and PP_5069) or (PP_2328 and PP_0510)

2. oxoglutarate dehydrogenase dihydrolipoamide S succinyltransferase reversible, EC 2.3.1.61
   CoA + S Succinyldihydrolipoamide <-> Dihydrolipoamide + Succinyl-CoA  (cytosol)
   Genes: PP_4188

3. Biomass P putida KT2440 aa DNA RNA ATP murein FA ions
   0.000223 10-Formyltetrahydrofolate [cytosol] + 0.000223 [2Fe-2S] iron-sulfur cluster [cytosol] + 0.000223 [4Fe-4S] iron-sulfur cluster [cytosol] + 0.000223 5-Methyltetrahydrofolate [cytosol] + 0.000279 Acetyl-CoA [cytosol] + 0.598267 L-Alanine [cytosol] + 0.000223 S-Adenosyl-L-methionine [cytosol] + 0.354251 L-Arginine [cytosol] + 0.158931 L-Asparagine [cytosol] + 0.284685 L-Aspartate [cytosol] + 46.9189 ATP [cytosol] + 0.000223 Biotinyl 5 AMP [cytosol] + 0.004226 Calcium [cytosol] + 0.000223 Chorismate [cytosol] + 0.004226 Chloride [cytosol] + 0.000167 CoA [cytosol] + 0.002817 Co2+ [cytosol] + 0.159783 CTP [cytosol] + 0.002817 Copper [cytosol] + 0.055652 L-Cysteine [cytosol] + 0.010804 DATP [cytosol] + 0.01721 DCTP [cytosol] + 0.017423 DGTP [cytosol] + 0.010854 DTTP [cytosol] + 0.000223 FAD [cytosol] + 0.00634 Fe2+ [cytosol] + 0.00634 Iron (Fe3+) [cytosol] + 0.251507 L-Glutamine [cytosol] + 0.301809 L-Glutamate [cytosol] + 0.431309 Glycine [cytosol] + 0.210704 GTP [cytosol] + 41.3974 H2O [cytosol] + 0.000223 Heme O [cytosol] + 0.126289 L-Histidine [cytosol] + 0.244551 L-Isoleucine [cytosol] + 0.158509 Potassium [cytosol] + 0.628769 L-Leucine [cytosol] + 3e-06 Lipoate (protein bound) [cytosol] + 0.180336 L-Lysine [cytosol] + 3.1e-05 Malonyl CoA [cytosol] + 0.122008 L-Methionine [cytosol] + 0.007044 Magnesium [cytosol] + 0.000223 5,10-Methylenetetrahydrofolate [cytosol] + 0.002817 Molybdate [cytosol] + 0.012699 Two disacharide linked murein units, pentapeptide crosslinked tetrapeptide (A2pm->D-ala) (middle of chain) [compartment p] + 0.003522 Sodium [cytosol] + 0.001786 NAD+ [cytosol] + 4.4e-05 NADH [cytosol] + 0.000111 NADP+ [cytosol] + 0.000335 NADPH [cytosol] + 0.010567 Ammonium [cytosol] + 0.002817 Nickel [cytosol] + 0.00858 Phosphatidylethanolamine (dihexadecanoyl, n-C16:0) [cytosol] + 0.042623 Phosphatidylethanolamine (dihexadec-9enoyl, n-C16:1) [cytosol] + 0.002855 Phosphatidylethanolamine (dioctadecanoyl, n-C18:0) [cytosol] + 0.019426 Phosphatidylethanolamine (dioctadec-11-enoyl, n-C18:1) [cytosol] + 0.004743 Phosphatidylglycerol (dihexadecanoyl, n-C16:0) [cytosol] + 0.023561 Phosphatidylglycerol (dihexadec-9-enoyl, n-C16:1) [cytosol] + 0.001578 Phosphatidylglycerol (dioctadecanoyl, n-C18:0) [cytosol] + 0.010738 Phosphatidylglycerol (dioctadec-11-enoyl, n-C18:1) [cytosol] + 0.191038 L-Phenylalanine [cytosol] + 0.000223 Protoheme [cytosol] + 0.011635 Phospho 6 heptosyl 1 3 ethanolaminephosphate 2 phospho 4 heptosyl 1 5 kdo2 lipidA [cytosol] + 0.26328 L-Proline [cytosol] + 0.03327 Putrescine [cytosol] + 0.000223 Pyridoxal 5'-phosphate [cytosol] + 0.000223 Ubiquinol-8 [cytosol] + 0.000223 Riboflavin [cytosol] + 0.301274 L-Serine [cytosol] + 0.000223 Siroheme [cytosol] + 0.003522 Sulfate [cytosol] + 9.8e-05 Succinyl-CoA [cytosol] + 0.000223 5,6,7,8-Tetrahydrofolate [cytosol] + 0.256324 L-Threonine [cytosol] + 0.077592 L-Tryptophan [cytosol] + 0.135921 L-Tyrosine [cytosol] + 5.5e-05 Undecaprenyl diphosphate [cytosol] + 0.143215 UTP [cytosol] + 0.389034 L-Valine [cytosol] + 0.002817 Zinc [cytosol] -> 46.7502 ADP [cytosol] + 46.7502 H+ [cytosol] + 46.7467 Phosphate [cytosol] + 0.73868 Diphosphate [cytosol]

4. Biomass P putida KT2440 aa DNA RNA ATP murein FA ions soluble
   0.000223 10-Formyltetrahydrofolate [cytosol] + 0.000223 [2Fe-2S] iron-sulfur cluster [cytosol] + 0.000223 [4Fe-4S] iron-sulfur cluster [cytosol] + 0.000223 5-Methyltetrahydrofolate [cytosol] + 0.000279 Acetyl-CoA [cytosol] + 0.000223 Adenosylcobalamin [cytosol] + 0.598267 L-Alanine [cytosol] + 0.000223 S-Adenosyl-L-methionine [cytosol] + 0.354251 L-Arginine [cytosol] + 0.158931 L-Asparagine [cytosol] + 0.284685 L-Aspartate [cytosol] + 46.9189 ATP [cytosol] + 0.000223 Bis-molybdopterin guanine dinucleotide [cytosol] + 0.000223 Biotinyl 5 AMP [cytosol] + 0.004226 Calcium [cytosol] + 0.000223 Chorismate [cytosol] + 0.004226 Chloride [cytosol] + 1.8e-05 Cardiolipin (tetratetradecanoyl, n-C14:0) [compartment p] + 0.000578 Cardiolipin (tetrahexadecanoyl, n-C16:0) [compartment p] + 0.002873 Cardiolipin (tetrahexadec-9-enoyl, n-C16:1) [compartment p] + 0.000192 Cardiolipin (tetraoctadecanoyl, n-C18:0) [compartment p] + 0.001309 Cardiolipin (tetraoctadec-11-enoyl, n-C18:1) [compartment p] + 0.000167 CoA [cytosol] + 0.002817 Co2+ [cytosol] + 0.00041 Cyclopropane phosphatidylethanolamine (dihexadec-9,10-cyclo-anoyl, n-C16:0 cyclo) [cytosol] + 0.000226 Cyclopropane phosphatidylglycerol (dihexadec-9,10-cyclo-anoyl, n-C16:0 cyclo) [cytosol] + 0.159783 CTP [cytosol] + 0.002817 Copper [cytosol] + 0.055652 L-Cysteine [cytosol] + 0.010804 DATP [cytosol] + 0.01721 DCTP [cytosol] + 0.017423 DGTP [cytosol] + 0.010854 DTTP [cytosol] + 0.000223 FAD [cytosol] + 0.00634 Fe2+ [cytosol] + 0.00634 Iron (Fe3+) [cytosol] + 0.251507 L-Glutamine [cytosol] + 0.301809 L-Glutamate [cytosol] + 0.431309 Glycine [cytosol] + 0.000223 Reduced glutathione [cytosol] + 0.210704 GTP [cytosol] + 41.3974 H2O [cytosol] + 0.000223 Heme O [cytosol] + 0.126289 L-Histidine [cytosol] + 0.244551 L-Isoleucine [cytosol] + 0.158509 Potassium [cytosol] + 0.628769 L-Leucine [cytosol] + 0.000223 Lipoate (protein bound) [cytosol] + 0.008696 Lipopolysacharide LPS from P putida KT2440 [extracellular space] + 0.180336 L-Lysine [cytosol] + 3.1e-05 Malonyl CoA [cytosol] + 0.122008 L-Methionine [cytosol] + 0.007044 Magnesium [cytosol] + 0.000223 5,10-Methylenetetrahydrofolate [cytosol] + 0.002817 Manganese [cytosol] + 0.002817 Molybdate [cytosol] + 0.000223 Molybdopterin guanine dinucleotide [cytosol] + 0.001979 Two linked disacharide tripeptide murein units (uncrosslinked, middle of chain) [compartment p] + 0.000326 Two disacharide linked murein units, tripeptide crosslinked tetrapeptide (A2pm->D-ala) (middle of chain) [compartment p] + 0.007917 Two linked disacharide tetrapeptide murein units (uncrosslinked, middle of chain) [compartment p] + 0.002941 Two disacharide linked murein units, tetrapeptide corsslinked tetrapeptide (A2pm->D-ala) (middle of chain) [compartment p] + 6.6e-05 Three disacharide linked murein units (tetrapeptide crosslinked tetrapeptide (A2pm->D-ala) & tetrapeptide corsslinked tetrapeptide (A2pm->D-ala)) (middle of chain) [compartment p] + 0.003522 Sodium [cytosol] + 0.001786 NAD+ [cytosol] + 4.4e-05 NADH [cytosol] + 0.000111 NADP+ [cytosol] + 0.000335 NADPH [cytosol] + 0.010567 Ammonium [cytosol] + 0.002817 Nickel [cytosol] + 0.000251 Phosphatidylethanolamine (ditetradecanoyl, n-C14:0) [cytosol] + 0.007882 Phosphatidylethanolamine (dihexadecanoyl, n-C16:0) [cytosol] + 0.039155 Phosphatidylethanolamine (dihexadec-9enoyl, n-C16:1) [cytosol] + 0.002622 Phosphatidylethanolamine (dioctadecanoyl, n-C18:0) [cytosol] + 0.017845 Phosphatidylethanolamine (dioctadec-11-enoyl, n-C18:1) [cytosol] + 0.000138 Phosphatidylglycerol (ditetradecanoyl, n-C14:0) [cytosol] + 0.004354 Phosphatidylglycerol (dihexadecanoyl, n-C16:0) [cytosol] + 0.021632 Phosphatidylglycerol (dihexadec-9-enoyl, n-C16:1) [cytosol] + 0.001449 Phosphatidylglycerol (dioctadecanoyl, n-C18:0) [cytosol] + 0.009859 Phosphatidylglycerol (dioctadec-11-enoyl, n-C18:1) [cytosol] + 0.191038 L-Phenylalanine [cytosol] + 0.000223 Protoheme [cytosol] + 0.000223 Reduced pyrroloquinoline-quinone [cytosol] + 0.26328 L-Proline [cytosol] + 0.03327 Putrescine [cytosol] + 0.000223 Pyridoxal 5'-phosphate [cytosol] + 0.000223 Pyoverdine P putida specific [extracellular space] + 0.000223 Ubiquinol-8 [cytosol] + 0.000223 Riboflavin [cytosol] + 0.301274 L-Serine [cytosol] + 0.000223 Siroheme [cytosol] + 0.003522 Sulfate [cytosol] + 9.8e-05 Succinyl-CoA [cytosol] + 0.000223 5,6,7,8-Tetrahydrofolate [cytosol] + 0.000223 Tetrahydromonapterin [cytosol] + 0.000223 Thiamine diphosphate [cytosol] + 0.256324 L-Threonine [cytosol] + 0.077592 L-Tryptophan [cytosol] + 0.135921 L-Tyrosine [cytosol] + 5.5e-05 Undecaprenyl diphosphate [cytosol] + 0.143215 UTP [cytosol] + 0.389034 L-Valine [cytosol] + 0.002817 Zinc [cytosol] -> 46.7502 ADP [cytosol] + 46.7502 H+ [cytosol] + 46.7467 Phosphate [cytosol] + 0.73868 Diphosphate [cytosol]

5. alcohol dehydrogenase forward rxn ethanol acetaldehyde, EC 1.1.1.1
   Ethanol + Pyrroloquinoline-quinone -> Acetaldehyde + Reduced pyrroloquinoline-quinone  (compartment p)
   Genes: PP_2674

6. catalase periplasm, EC 1.11.1.6
   2 Hydrogen peroxide -> 2 H2O + O2  (compartment p)
   Genes: PP_0481 or PP_2887

7. Precorrin 3B synthase CobG
   2 H+ + NADH + O2 + Precorrin 3 A -> H2O + NAD+ + Precorrin 3B  (cytosol)
   Genes: PP_4829

8. D Amino acid dehydrogenase phe D, EC 1.4.99.1
   FAD + H2O + D-phenylalanine -> FADH2 + Ammonium + Phenylpyruvate  (cytosol)
   Genes: PP_5270 or PP_2246

9. Dihydromonapterin reductase
   Dihydromonapterin + H+ + NADH -> NAD+ + Tetrahydromonapterin  (cytosol)
   Genes: nfnB [PP_2432]

10. 3 dehydroquinate dehydratase, EC 4.2.1.10
   3-Dehydroquinate <-> 3-Dehydroshikimate + H2O  (cytosol)
   Genes: PP_2407

11. DsbCglutathione thiotransferase
   Protein disulfide isomerase II (oxidized) + 2 Reduced glutathione -> Protein disulfide isomerase II (reduced) + Oxidized glutathione  (compartment p)
   Genes: PP_1469

12. DsbD reductase
   Fused thiol:disulfide interchange protein (oxidized) + Reduced thioredoxin -> Fused thiol:disulfide interchange protein (reduced) + Oxidized thioredoxin  (cytosol)
   Genes: (PP_0561 and PP_5215) or (PP_0561 and PP_0510) or (PP_0561 and PP_5069) or (PP_4235 and PP_5215) or (PP_4235 and PP_0510) or (PP_4235 and PP_5069)

13. DsbGglutathione thiotransferase
   Periplasmic disulfide isomerase/thiol-disulphide oxidase (oxidized) + 2 Reduced glutathione -> Periplasmic disulfide isomerase/thiol-disulphide oxidase (reduced) + Oxidized glutathione  (compartment p)
   Genes: PP_4237

14. 3 hydroxyacyl CoA dehydratase 3 hydroxybutanoyl CoA, EC 5.1.2.3
   (S)-3-Hydroxybutanoyl-CoA <-> (R)-3-Hydroxybutyryl-CoA  (cytosol)
   Genes: PP_2136

15. R hydroxy acyl CoA thioesterase C40
   (R)-3-Hydroxybutyryl-CoA + H2O -> (R)-3-Hydroxybutanoate + CoA + H+  (cytosol)
   Genes: PP_4762

16. FMN reductase
   FMN + H+ + NADPH <-> Reduced FMN + NADP+  (cytosol)
   Genes: PP_1638

17. carboxylic acid dissociation
   H+ + Bicarbonate <-> Carbonic acid  (cytosol)
   Genes: PP_s0001

18. 3 hydroxyacyl CoA dehydrogenase 3 oxovaleryl CoA, EC 1.1.1.35
   3-Hydroxypentoyl-CoA + NAD+ -> 3-Ocopentanoyl-CoA + H+ + NADH  (cytosol)
   Genes: PP_2214 or PP_2136

19. acetyl CoA C acyltransferase 3 oxovaleryl CoA, EC 2.3.1.16
   3-Ocopentanoyl-CoA + CoA -> Acetyl-CoA + Propanoyl-CoA  (cytosol)
   Genes: PP_2137 or PP_2215

20. L_Aminoacid acyltransferase
   Acetyl-CoA + Methionine sulfoximine -> N Acetylmethionine sulfoximine + CoA + H+  (cytosol)
   Genes: PP_4846

21. hydroxyisourate hydrolase
   5-Hydroxyisourate + H2O <-> 5-Hydroxy-2-oxo-4-ureido-2,5-dihydro-1H-imidazole-5-carboxylate  (cytosol)
   Genes: PP_4285

22. 3 ketoacyl CoA thiolase, EC 2.3.1.16
   3-Oxohexanoyl-CoA + CoA -> Acetyl-CoA + Butanoyl-CoA  (cytosol)
   Genes: PP_2137 or PP_2215

23. 3 ketoacyl CoA thiolase, EC 2.3.1.16
   3-Oxooctanoyl-CoA + CoA -> Acetyl-CoA + Hexanoyl-CoA (n-C6:0CoA)  (cytosol)
   Genes: PP_2137 or PP_2215

24. 3 ketoacyl CoA thiolase, EC 2.3.1.16
   3-Oxodecanoyl-CoA + CoA -> Acetyl-CoA + Octanoyl-CoA (n-C8:0CoA)  (cytosol)
   Genes: PP_2137 or PP_2215

25. 3 ketoacyl CoA thiolase, EC 2.3.1.16
   3-Oxododecanoyl-CoA + CoA -> Acetyl-CoA + Decanoyl-CoA (n-C10:0CoA)  (cytosol)
   Genes: PP_2137 or PP_2215

26. 3 ketoacyl CoA thiolase, EC 2.3.1.16
   3-Oxotetradecanoyl-CoA + CoA -> Acetyl-CoA + Dodecanoyl-CoA (n-C12:0CoA)  (cytosol)
   Genes: PP_2137 or PP_2215

27. 3 ketoacyl CoA thiolase, EC 2.3.1.16
   3-Oxohexadecanoyl-CoA + CoA -> Acetyl-CoA + Tetradecanoyl-CoA (n-C14:0CoA)  (cytosol)
   Genes: PP_2137 or PP_2215

28. leucine dehydrogenase, EC 1.4.1.9
   H2O + L-Leucine + NAD+ <-> 4-Methyl-2-oxopentanoate + H+ + NADH + Ammonium  (cytosol)
   Genes: PP_4617

29. maltokinase
   ATP + Maltose -> ADP + H+ + Alpha-maltose 1-phosphate  (cytosol)
   Genes: PP_4059

30. NADH peroxidase, EC 1.11.1.1
   Hydrogen peroxide + H+ + NADH -> 2 H2O + NAD+  (cytosol)
   Genes: PP_2439 and PP_2440

31. 2 oxopent 4 enoate hydratase m xylene, EC 4.2.1.80
   2-Hydroxy-2,4-pentadienoate + H2O -> 4 Hydroxy 2 oxovalerate  (cytosol)
   Genes: xylJ [a17514_05213]

32. 4 hydroxy 2 oxopentanoate aldolase m xylene
   4 Hydroxy 2 oxovalerate -> Acetaldehyde + Pyruvate  (cytosol)
   Genes: xylK [a17514_05211]

33. L allo Threonine Aldolase, EC 4.1.2.5
   L-Allo-threonine <-> Acetaldehyde + Glycine  (cytosol)
   Genes: PP_0321

34. Rubredoxin oxidoreductase reversible
   NADH + 2 Rubredoxin oxidized <-> H+ + NAD+ + 2 Rubredoxin reduced  (cytosol)
   Genes: PP_5315 and PP_5314

35. Choline_phosphate phosphatase
   Choline phosphate + H2O -> Choline + Phosphate  (cytosol)
   Genes: PP_5130

36. Ethanolamine_phosphate phosphatase
   Ethanolamine phosphate + H2O -> Ethanolamine + Phosphate  (cytosol)
   Genes: PP_5130

37. Malonyl-ACP transferase, EC 2.3.1.187
   Acetyl-ACP + Malonate -> Acetate + Malonyl-[acyl-carrier protein]  (cytosol)
   Genes: KPN_01563

38. Phenylacetate---CoA ligase
   ATP + CoA + Phenylacetic acid -> AMP + Phenylacetyl-CoA + Diphosphate  (cytosol)
   Genes: 12633_02750

39. S-(hydroxymethyl)glutathione synthase Methane metabolism EC:4.4.1.22
   Formaldehyde + Reduced glutathione -> S-(hydroxymethyl)glutathione(1-)  (cytosol)
   Genes: 12633_03905

40. S-(hydroxymethyl)glutathione dehydrogenase Methane metabolism EC:1.1.1.284
   S-(hydroxymethyl)glutathione(1-) + NAD+ -> S-Formylglutathione + H+ + NADH  (cytosol)
   Genes: 12633_01186

41. Sulfurtransferase (thiosulfate)
   Cyanide ion + Thiosulfate -> Sulfite + Thiocyanate  (cytosol)
   Genes: 12633_00434 or 12633_01328 or 12633_02522 or 12633_05236

42. CARBOXYMETHYLENEBUTENOLIDASE-RXN
   4-carboxylatomethylenebut-2-en-4-olide + H2O -> H+ + Maleylacetate  (cytosol)
   Genes: 31800_02958

43. L-IDITOL-2-DEHYDROGENASE-RXN
   H+ + NADH + L Sorbose -> L-iditol + NAD+  (cytosol)
   Genes: 12633_00633

44. Amylo-1,6-glucosidase, 4-alpha-glucanotransferase EC:2.4.1.25
   Phosphorylase-limit dextrin (glycogenin-1,6{4[1,4-Glc], 4[1,4-Glc]}) -> Glycogenin-G7G1  (cytosol)
   Genes: 12633_03649

45. 8-oxo-dGTP diphosphohydrolase
   8-oxo-dGTP + H2O -> 8-oxo-dGMP + H+ + Diphosphate  (cytosol)
   Genes: 12633_04365

46. phenol 2 monooxygenase)
   H+ + NADPH + O2 + Phenol -> Catechol + H2O + NADP+  (cytosol)
   Genes: tomA1 [a17514_05222] and a17514_05223

47. Toluene ortho monooxygenase hydroxylase
   H+ + NADH + O2 + o-Cresol -> 3-Methylcatechol + H2O + NAD+  (cytosol)
   Genes: tomA5 [a17514_05218] and tomA4 [a17514_05219] and tomA3 [a17514_05220] and tomA2 [a17514_05221] and a17514_50222

48. Toluene ortho monooxygenase hydroxylase
   H+ + m-Cresol + NADH + O2 -> 3-Methylcatechol + H2O + NAD+  (cytosol)
   Genes: tomA5 [a17514_05218] and tomA4 [a17514_05219] and tomA3 [a17514_05220] and tomA2 [a17514_05221] and a17514_50222

49. Toluene ortho monooxygenase hydroxylase
   H+ + m-Cresol + NADH + O2 -> 3-Methylcatechol + H2O + NAD+  (cytosol)
   Genes: tomA5 [a17514_05218] and tomA4 [a17514_05219] and tomA3 [a17514_05220] and tomA2 [a17514_05221] and a17514_50222

50. Toluene ortho monooxygenase hydroxylase
   H+ + NADH + O2 + p-Cresol -> 3-Methylcatechol + H2O + NAD+  (cytosol)
   Genes: tomA5 [a17514_05218] and tomA4 [a17514_05219] and tomA3 [a17514_05220] and tomA2 [a17514_05221] and a17514_50222

51. phosphoadenylyl selenate reductase glutaredoxin, EC 1.8.4.8
   3'-Phosphoadenylylselenate + Glutaredoxin (reduced) -> Glutaredoxin (oxidized) + 2 H+ + Adenosine 3',5'-bisphosphate + Selenite  (cytosol)
   Genes: PP_2328 and PP_5054

52. glutaredoxin reductase, EC 1.8.4.2
   Glutaredoxin (oxidized) + 2 Reduced glutathione -> Glutaredoxin (reduced) + Oxidized glutathione  (cytosol)
   Genes: PP_5054

53. glutamate dehydrogenase NAD, EC 1.4.1.2
   L-Glutamate + H2O + NAD+ <-> 2-Oxoglutarate + H+ + NADH + Ammonium  (cytosol)
   Genes: PP_2080

54. prephenate transaminase, EC 2.6.1.57
   L-Arogenate + 2-Oxoglutarate <-> L-Glutamate + H+ + Prephenate  (cytosol)
   Genes: PP_1972